AGORA2 Staphylococcus aureus M0427: Transport, extracellular (part 1 of 2)
Organism: Staphylococcus aureus M0427
190 reactions and 146 genes.

1. 2-Oxobutanoate transport via proton symport, reversible (2OBUTt2r)
   2-Oxobutanoate [extracellular space] + H+ [extracellular space] ⇌ 2-Oxobutanoate [cytosol] + H+ [cytosol]

2. Acetaldehyde Reversible Transport (ACALDt)
   Acetaldehyde [extracellular space] ⇌ Acetaldehyde [cytosol]

3. N-Acetyl-D-glucosamine transport via PEP:Pyr PTS (ACGApts), EC 2.7.1.69
   N-acetyl-D-glucosamine [extracellular space] + Phosphoenolpyruvate [cytosol] → N-acetyl-D-glucosamine 6-phosphate(2-) [cytosol] + Pyruvate [cytosol]
   Genes: (U11_RS12030 or U11_RS05015) and (U11_RS05015 or U11_RS12030) and U11_RS08885 and unknown gene

4. N-acetylneuraminic acid uptake via ABC transporter (ACNAMabc)
   N-acetylneuraminate [extracellular space] + ATP [cytosol] + H2O [cytosol] → N-acetylneuraminate [cytosol] + ADP [cytosol] + H+ [cytosol] + phosphate [cytosol]

5. R acetoin diffusion (ACTNdiff)
   (R)-Acetoin [extracellular space] ⇌ (R)-Acetoin [cytosol]

6. acetate transporter (ACtr)
   Acetate [extracellular space] ⇌ Acetate [cytosol]

7. Adenosine Transport Cnt3 (ADNCNT3tc)
   Adenosine [extracellular space] + H+ [extracellular space] ⇌ Adenosine [cytosol] + H+ [cytosol]
   Genes: U11_RS06235

8. 2-oxoglutarate reversible transport via symport (AKGt2r)
   2-Oxoglutarate [extracellular space] + H+ [extracellular space] ⇌ 2-Oxoglutarate [cytosol] + H+ [cytosol]
   Genes: U11_RS16855

9. L-alanyl-L-aspartate transport via ABC system (ALAASPabc)
   L-alanyl-L-aspartate [extracellular space] + ATP [cytosol] + H2O [cytosol] → ADP [cytosol] + L-alanyl-L-aspartate [cytosol] + H+ [cytosol] + phosphate [cytosol]
   Genes: (U11_RS08450 or U11_RS08430) or (U11_RS08420 or U11_RS08460) or (U11_RS08425 or U11_RS08445) or U11_RS15735 or (U11_RS08435 or U11_RS04875 or U11_RS08440)

10. L-alanyl-L-glutamine transport via ABC system (ALAGLNabc)
   L-alanyl-L-glutamine [extracellular space] + ATP [cytosol] + H2O [cytosol] → ADP [cytosol] + L-alanyl-L-glutamine [cytosol] + H+ [cytosol] + phosphate [cytosol]
   Genes: (U11_RS08450 or U11_RS08430) or (U11_RS08420 or U11_RS08460) or (U11_RS08445 or U11_RS08425) or U11_RS15735 or (U11_RS08440 or U11_RS04875 or U11_RS08435)

11. L-alanyl-L-glutamate transport via ABC system (ALAGLUabc)
   L-alanyl-L-glutamate [extracellular space] + ATP [cytosol] + H2O [cytosol] → ADP [cytosol] + L-alanyl-L-glutamate [cytosol] + H+ [cytosol] + phosphate [cytosol]
   Genes: (U11_RS08430 or U11_RS08450) or (U11_RS08460 or U11_RS08420) or (U11_RS08445 or U11_RS08425) or U11_RS15735 or (U11_RS08440 or U11_RS08435 or U11_RS04875)

12. L-alanylglycine transport via ABC system (ALAGLYabc)
   L-alanylglycine [extracellular space] + ATP [cytosol] + H2O [cytosol] → ADP [cytosol] + L-alanylglycine [cytosol] + H+ [cytosol] + phosphate [cytosol]
   Genes: (U11_RS08430 or U11_RS08450) or (U11_RS08420 or U11_RS08460) or (U11_RS08445 or U11_RS08425) or U11_RS15735 or (U11_RS04875 or U11_RS08435 or U11_RS08440)

13. L-alanyl-L-histidine transport via ABC system (ALAHISabc)
   L-alanyl-L-histidine [extracellular space] + ATP [cytosol] + H2O [cytosol] → ADP [cytosol] + L-alanyl-L-histidine [cytosol] + H+ [cytosol] + phosphate [cytosol]
   Genes: (U11_RS08450 or U11_RS08430) or (U11_RS08460 or U11_RS08420) or (U11_RS08445 or U11_RS08425) or U11_RS15735 or (U11_RS08435 or U11_RS04875 or U11_RS08440)

14. L-alanyl-L-leucine transport via ABC system (ALALEUabc)
   L-alanyl-L-leucine [extracellular space] + ATP [cytosol] + H2O [cytosol] → ADP [cytosol] + L-alanyl-L-leucine [cytosol] + H+ [cytosol] + phosphate [cytosol]
   Genes: (U11_RS08430 or U11_RS08450) or (U11_RS08420 or U11_RS08460) or (U11_RS08445 or U11_RS08425) or U11_RS15735 or (U11_RS04875 or U11_RS08435 or U11_RS08440)

15. Transport of Alanine via Pat4 (ALAPAT4te)
   L-alanine [extracellular space] ⇌ L-alanine [cytosol]
   Genes: 1157029.3.1581.peg or 1157029.3.2299.peg

16. L-alanyl-L-threonine transport via ABC system (ALATHRabc)
   L-alanyl-L-threonine [extracellular space] + ATP [cytosol] + H2O [cytosol] → ADP [cytosol] + L-alanyl-L-threonine [cytosol] + H+ [cytosol] + phosphate [cytosol]
   Genes: (U11_RS08430 or U11_RS08450) or (U11_RS08420 or U11_RS08460) or (U11_RS08445 or U11_RS08425) or U11_RS15735 or (U11_RS08435 or U11_RS04875 or U11_RS08440)

17. L-alanine transport in via proton symport (ALAt2)
   L-alanine [extracellular space] + H+ [extracellular space] → L-alanine [cytosol] + H+ [cytosol]
   Genes: U11_RS10245

18. Alanine-Sodium Symporter (ALAt4)
   L-alanine [extracellular space] + Sodium [extracellular space] → L-alanine [cytosol] + Sodium [cytosol]
   Genes: U11_RS08545

19. arbutin transport via PEP:Pyr PTS (ARBTpts)
   Arbutin [extracellular space] + Phosphoenolpyruvate [cytosol] → Arbutin 6-phosphate [cytosol] + Pyruvate [cytosol]
   Genes: unknown genes and U11_RS08885 and unknown gene

20. L-arabinose transport via ABC system (ARBabc), EC 3.6.3.17
   L-arabinose [extracellular space] + ATP [cytosol] + H2O [cytosol] → ADP [cytosol] + L-arabinose [cytosol] + H+ [cytosol] + phosphate [cytosol]
   Genes: U11_RS04760

21. L-arginine transport via ABC system (ARGabc), EC 3.6.3.21
   L-arginine [extracellular space] + ATP [cytosol] + H2O [cytosol] → ADP [cytosol] + L-arginine [cytosol] + H+ [cytosol] + phosphate [cytosol]
   Genes: 1157029.3.1739_30.peg

22. Y+Lat2 Utilized Transport (r1667)
   L-arginine [extracellular space] + Ornithine [cytosol] ⇌ L-arginine [cytosol] + Ornithine [extracellular space]
   Genes: 1157029.3.1053.peg or 1157029.3.13.peg or 1157029.3.2493.peg

23. arsenobetaine transport in via ABC system (ARSENBabc)
   Arsenobetaine [extracellular space] + ATP [cytosol] + H2O [cytosol] → ADP [cytosol] + Arsenobetaine [cytosol] + H+ [cytosol] + phosphate [cytosol]
   Genes: unknown gene and U11_RS07225 and unknown gene

24. arsenobetaine transport in via proton symport (ARSENBt2)
   Arsenobetaine [extracellular space] + H+ [extracellular space] ⇌ Arsenobetaine [cytosol] + H+ [cytosol]
   Genes: U11_RS14380 or U11_RS10210

25. arsenite transport via diffusion (ASO3t)
   arsenite [extracellular space] ⇌ arsenite [cytosol]
   Genes: U11_RS12250

26. Arsenate transport via permease (ASO4t)
   arsenate [extracellular space] ⇌ arsenate [cytosol]
   Genes: U11_RS12250

27. L-aspartate reversible transport via proton symport (ASPt2r)
   L-aspartate [extracellular space] + H+ [extracellular space] ⇌ L-aspartate [cytosol] + H+ [cytosol]
   Genes: U11_RS15325

28. Biotin transport via ABC system (BTNabc)
   ATP [cytosol] + Biotin [extracellular space] + H2O [cytosol] → ADP [cytosol] + Biotin [cytosol] + H+ [cytosol] + phosphate [cytosol]

29. Benzamide transport via proton symport (BZAMt2r)
   Benzamide [extracellular space] + H+ [extracellular space] ⇌ Benzamide [cytosol] + H+ [cytosol]

30. beta-glucuronidase reaction product export Benzoate (BZte)
   benzoate [cytosol] → benzoate [extracellular space]

31. Calcium transport via proton antiport, irreversible (CAt4i)
   calcium(2+) [extracellular space] + H+ [cytosol] → calcium(2+) [cytosol] + H+ [extracellular space]

32. cadmium transport out via ABC system (CD2abc1), EC 3.6.3.3, 3.6.3.46
   ATP [cytosol] + Cadmium [cytosol] + H2O [cytosol] → ADP [cytosol] + Cadmium [extracellular space] + H+ [cytosol] + phosphate [cytosol]
   Genes: U11_RS16175

33. L-cysteinylglycine transport via ABC system (CGLYabc)
   ATP [cytosol] + L-cysteinylglycine [extracellular space] + H2O [cytosol] → ADP [cytosol] + L-cysteinylglycine [cytosol] + H+ [cytosol] + phosphate [cytosol]
   Genes: (U11_RS08450 or U11_RS08430) or (U11_RS08420 or U11_RS08460) or (U11_RS08425 or U11_RS08445) or U11_RS15735 or (U11_RS08440 or U11_RS08435 or U11_RS04875)

34. choline transport via ABC system (CHLabc)
   ATP [cytosol] + Choline [extracellular space] + H2O [cytosol] → ADP [cytosol] + Choline [cytosol] + H+ [cytosol] + phosphate [cytosol]
   Genes: (U11_RS15640 and U11_RS15635 and U11_RS15630 and U11_RS15645) or U11_RS07230

35. choline transport via proton symport, reversible (CHLt2r)
   Choline [extracellular space] + H+ [extracellular space] ⇌ Choline [cytosol] + H+ [cytosol]
   Genes: U11_RS16460

36. Choline ABC transport (CHOLabc)
   ATP [cytosol] + Choline sulfate [extracellular space] + H2O [cytosol] → ADP [cytosol] + Choline sulfate [cytosol] + H+ [cytosol] + phosphate [cytosol]
   Genes: U11_RS15640 and U11_RS15635 and U11_RS15645 and U11_RS15630

37. CO2 Transporter via Diffusion (CO2t)
   CO2 [extracellular space] ⇌ CO2 [cytosol]

38. cobalt transport in/out via permease (no H+) (COBALTt5)
   Co2+ [cytosol] ⇌ Co2+ [extracellular space]
   Genes: U11_RS15145 or U11_RS15295

39. L-carnitine transport via ABC system (CRNabc)
   ATP [cytosol] + L-Carnitine [extracellular space] + H2O [cytosol] → ADP [cytosol] + L-Carnitine [cytosol] + H+ [cytosol] + phosphate [cytosol]
   Genes: U11_RS15630 and U11_RS15645 and U11_RS15640 and U11_RS15635

40. Crotono-betaine ABC transport (CTBTabc)
   ATP [cytosol] + crotonobetaine [extracellular space] + H2O [cytosol] → ADP [cytosol] + crotonobetaine [cytosol] + H+ [cytosol] + phosphate [cytosol]
   Genes: unknown gene and U11_RS07225 and unknown gene

41. L-cysteine transport via ABC system (CYSabc), EC 3.6.3.21
   ATP [cytosol] + L-cysteine [extracellular space] + H2O [cytosol] → ADP [cytosol] + L-cysteine [cytosol] + H+ [cytosol] + phosphate [cytosol]
   Genes: U11_RS15475

42. cytidine transport in via proton symport (CYTDt2)
   Cytidine [extracellular space] + H+ [extracellular space] → Cytidine [cytosol] + H+ [cytosol]
   Genes: U11_RS06235

43. Cytidine Transport in via Sodium Symport (CYTDt4)
   Cytidine [extracellular space] + Sodium [extracellular space] → Cytidine [cytosol] + Sodium [cytosol]
   Genes: U11_RS05250

44. diacetyl transport out via proton antiport (DACTt3)
   Diacetyl [cytosol] + H+ [extracellular space] → Diacetyl [extracellular space] + H+ [cytosol]

45. deoxyadenosine transport in via proton symport reversible (DADNt2r)
   2-deoxyadenosine [extracellular space] + H+ [extracellular space] ⇌ 2-deoxyadenosine [cytosol] + H+ [cytosol]
   Genes: U11_RS06235 and unknown gene

46. D-Alanine Transport via Proton Symport (DALAt2r)
   D-alanine [extracellular space] + H+ [extracellular space] ⇌ D-alanine [cytosol] + H+ [cytosol]
   Genes: (U11_RS11885 or U11_RS15595) or U11_RS10245 or ((U11_RS11885 or U11_RS15595) and unknown gene)

47. deoxycytidine transport in via proton symport reversible (DCYTt2r)
   Deoxycytidine [extracellular space] + H+ [extracellular space] ⇌ Deoxycytidine [cytosol] + H+ [cytosol]
   Genes: U11_RS06235

48. Gemcitabine (2,2-difluorodeoxycytidine) Purine nucleoside ABC transporter (DFDCYTDabc)
   ATP [cytosol] + Gemcitabine [extracellular space] + H2O [cytosol] → ADP [cytosol] + Gemcitabine [cytosol] + H+ [cytosol] + phosphate [cytosol]

49. 2,2-Difluorodeoxyuridine export (DFDURIte)
   2,2-Difluorodeoxyuridine [cytosol] → 2,2-Difluorodeoxyuridine [extracellular space]

50. deoxyguanosine transport in via proton symport (DGSNt2)
   Deoxyguanosine [extracellular space] + H+ [extracellular space] → Deoxyguanosine [cytosol] + H+ [cytosol]
   Genes: U11_RS06235

51. deoxyinosine transport in via proton symport (DINSt2)
   Deoxyinosine [extracellular space] + H+ [extracellular space] → Deoxyinosine [cytosol] + H+ [cytosol]
   Genes: U11_RS06235

52. Deoxyribose transport via ABC system (DRIBabc)
   ATP [cytosol] + 2-deoxy-D-ribose [extracellular space] + H2O [cytosol] → ADP [cytosol] + 2-deoxy-D-ribose [cytosol] + H+ [cytosol] + phosphate [cytosol]
   Genes: unknown genes and U11_RS05035 and unknown gene

53. d_Serine transport via proton symport (DSERt2r)
   H+ [extracellular space] + D-serine [extracellular space] ⇌ H+ [cytosol] + D-serine [cytosol]
   Genes: U11_RS15595 or U11_RS11885

54. deoxyuridine transport in via proton symport (DURIt2)
   Deoxyuridine [extracellular space] + H+ [extracellular space] → Deoxyuridine [cytosol] + H+ [cytosol]
   Genes: U11_RS06235

55. D-Lactate Transport via Proton Symport (D_LACt2)
   H+ [extracellular space] + D-lactate [extracellular space] ⇌ H+ [cytosol] + D-lactate [cytosol]

56. ethanol reversible transport via proton symport (ETOHt2r)
   Ethanol [extracellular space] + H+ [extracellular space] ⇌ Ethanol [cytosol] + H+ [cytosol]

57. Fucose 1-phosphate transport via phosphate antiport (F1PPt)
   L-Fucose 1-phosphate [extracellular space] + 2 phosphate [cytosol] ⇌ L-Fucose 1-phosphate [cytosol] + 2 phosphate [extracellular space]
   Genes: U11_RS04800

58. iron (II) transport via ABC system (FE2abc)
   ATP [cytosol] + Fe2+ [extracellular space] + H2O [cytosol] → ADP [cytosol] + Fe2+ [cytosol] + H+ [cytosol] + phosphate [cytosol]
   Genes: U11_RS16305 or U11_RS16140

59. iron (III) transport via ABC system (FE3abc), EC 3.6.3.30
   ATP [cytosol] + Fe3+ [extracellular space] + H2O [cytosol] → ADP [cytosol] + Fe3+ [cytosol] + H+ [cytosol] + phosphate [cytosol]

60. iron III transport (FE3t4)
   Fe3+ [extracellular space] → Fe3+ [cytosol]
   Genes: U11_RS05395 and U11_RS05400

61. Ferrichrome transport via ABC module (FECRMabc)
   ATP [cytosol] + Ferrichrome [extracellular space] + H2O [cytosol] → ADP [cytosol] + Ferrichrome [cytosol] + H+ [cytosol] + phosphate [cytosol]
   Genes: ((U11_RS07285 or U11_RS07280) and U11_RS07290 and U11_RS07295) or (U11_RS06860 and unknown genes or (U11_RS14340 and U11_RS14335) or (U11_RS04275 or U11_RS14345 or U11_RS08660)

62. iron (III) dicitrate transport via ABC system (FEDCabc)
   ATP [cytosol] + 2 Citrate [extracellular space] + Fe3+ [extracellular space] + H2O [cytosol] → ADP [cytosol] + 2 Citrate [cytosol] + Fe3+ [cytosol] + H+ [cytosol] + phosphate [cytosol]
   Genes: U11_RS06675

63. Folate Transport by ABCa11 (FOLABCCte)
   ATP [cytosol] + Folate [cytosol] + H2O [cytosol] → ADP [cytosol] + Folate [extracellular space] + H+ [cytosol] + phosphate [cytosol]
   Genes: 1157029.3.2083_27.peg

64. formate transport in via proton symport (FORt2r)
   Formate [extracellular space] + H+ [extracellular space] ⇌ Formate [cytosol] + H+ [cytosol]
   Genes: U11_RS15420 or U11_RS05210

65. D-fructose transport via PEP:Pyr PTS (FRUpts)
   D-Fructose [extracellular space] + Phosphoenolpyruvate [cytosol] → D-Fructose 1-phosphate [cytosol] + Pyruvate [cytosol]
   Genes: U11_RS07120 and unknown gene and U11_RS07120 and U11_RS08885 and U11_RS07120

66. Glucose-6-phosphate transport via phosphate antiport (G6Pt6_2)
   D-Glucose 6-phosphate [extracellular space] + 2 phosphate [cytosol] → D-Glucose 6-phosphate [cytosol] + 2 phosphate [extracellular space]
   Genes: U11_RS04800

67. Galactitol transport via PEP:Pyr PTS (GALTpts)
   galactitol [extracellular space] + Phosphoenolpyruvate [cytosol] → Galactitol 1-phosphate [cytosol] + Pyruvate [cytosol]
   Genes: U11_RS04925 and U11_RS08885 and unknown gene and U11_RS04915 and U11_RS04920

68. D-galactose transport via ABC system (GALabc), EC 3.6.3.17
   ATP [cytosol] + D-Galactose [extracellular space] + H2O [cytosol] → ADP [cytosol] + D-Galactose [cytosol] + H+ [cytosol] + phosphate [cytosol]

69. D-glucosamine transport via PEP:Pyr PTS (GAMpts)
   D-Glucosamine [extracellular space] + Phosphoenolpyruvate [cytosol] → D-Glucosamine 6-phosphate [cytosol] + Pyruvate [cytosol]
   Genes: unknown gene and U11_RS08885

70. gbbtn[c] ABC transport (GBBTNabc)
   ATP [cytosol] + gamma-butyrobetaine [extracellular space] + H2O [cytosol] → ADP [cytosol] + gamma-butyrobetaine [cytosol] + H+ [cytosol] + phosphate [cytosol]
   Genes: unknown gene and U11_RS07225 and unknown gene

71. D-gluconate transport via proton symport, reversible (GLCNt2r)
   D-gluconate [extracellular space] + H+ [extracellular space] ⇌ D-gluconate [cytosol] + H+ [cytosol]
   Genes: U11_RS15910

72. D-glucose transport via ABC system (GLCabc), EC 3.6.3.17
   ATP [cytosol] + D-glucose [extracellular space] + H2O [cytosol] → ADP [cytosol] + D-glucose [cytosol] + H+ [cytosol] + phosphate [cytosol]
   Genes: U11_RS04760

73. D-glucose transport via PEP:Pyr PTS (GLCpts)
   D-glucose [extracellular space] + Phosphoenolpyruvate [cytosol] → D-Glucose 6-phosphate [cytosol] + Pyruvate [cytosol]
   Genes: ((U11_RS04640 or U11_RS16080) and (U11_RS04640 or U11_RS16080) and (U11_RS16080 or U11_RS10565 or U11_RS04640)) or ((U11_RS16080 or U11_RS04640) and unknown gene and U11_RS08885 and (U11_RS16080 or U11_RS04640 or U11_RS10565) and (U11_RS04640 or U11_RS16080)) or (U11_RS04900 and U11_RS04900)

74. L-glutamine transport via ABC system (GLNabc), EC 3.6.3.21
   ATP [cytosol] + L-glutamine [extracellular space] + H2O [cytosol] → ADP [cytosol] + L-glutamine [cytosol] + H+ [cytosol] + phosphate [cytosol]
   Genes: 1157029.3.1738_24.peg

75. L-glutamate transport via ABC system (GLUabc), EC 3.6.3.21
   ATP [cytosol] + L-glutamate [extracellular space] + H2O [cytosol] → ADP [cytosol] + L-glutamate [cytosol] + H+ [cytosol] + phosphate [cytosol]
   Genes: U11_RS12695

76. L-glutamate transport via proton symport, reversible (GLUt2r)
   L-glutamate [extracellular space] + H+ [extracellular space] ⇌ L-glutamate [cytosol] + H+ [cytosol]
   Genes: U11_RS15325

77. Glycyl-L-asparagine transport via ABC system (GLYASNabc)
   ATP [cytosol] + Glycyl-L-asparagine [extracellular space] + H2O [cytosol] → ADP [cytosol] + Glycyl-L-asparagine [cytosol] + H+ [cytosol] + phosphate [cytosol]
   Genes: (U11_RS08430 or U11_RS08450) or (U11_RS08460 or U11_RS08420) or (U11_RS08445 or U11_RS08425) or U11_RS15735 or (U11_RS08440 or U11_RS08435 or U11_RS04875)

78. Glycyl-L-aspartate transport via ABC system (GLYASPabc)
   ATP [cytosol] + Glycyl-L-aspartate [extracellular space] + H2O [cytosol] → ADP [cytosol] + Glycyl-L-aspartate [cytosol] + H+ [cytosol] + phosphate [cytosol]
   Genes: (U11_RS08450 or U11_RS08430) or (U11_RS08420 or U11_RS08460) or (U11_RS08445 or U11_RS08425) or U11_RS15735 or (U11_RS08440 or U11_RS04875 or U11_RS08435)

79. Glycine betaine transport via ABC system (GLYBabc)
   ATP [cytosol] + glycine betaine [extracellular space] + H2O [cytosol] → ADP [cytosol] + glycine betaine [cytosol] + H+ [cytosol] + phosphate [cytosol]
   Genes: (U11_RS07225 and unknown genes or U11_RS07225

80. Glycine betaine transport via proton symport, reversible (GLYBt2r)
   glycine betaine [extracellular space] + H+ [extracellular space] ⇌ glycine betaine [cytosol] + H+ [cytosol]
   Genes: U11_RS14380 or U11_RS10210

81. glycerol-3-phosphate transport in via proton symport irreversible (GLYC3Pti)
   Glycerol 3-phosphate [extracellular space] + H+ [extracellular space] → Glycerol 3-phosphate [cytosol] + H+ [cytosol]
   Genes: U11_RS05365

82. Gly-Cys ABC transporter (GLYCYSabc)
   ATP [cytosol] + Gly-Cys [extracellular space] + H2O [cytosol] → ADP [cytosol] + Gly-Cys [cytosol] + H+ [cytosol] + phosphate [cytosol]
   Genes: (U11_RS08430 or U11_RS08450) or (U11_RS08460 or U11_RS08420) or (U11_RS08445 or U11_RS08425) or U11_RS15735 or (U11_RS08440 or U11_RS08435 or U11_RS04875)

83. Glycerol Transport via Channel (GLYCt)
   Glycerol [cytosol] ⇌ Glycerol [extracellular space]
   Genes: U11_RS09955

84. Glycyl-L-glutamine transport via ABC system (GLYGLNabc)
   ATP [cytosol] + Glycyl-L-glutamine [extracellular space] + H2O [cytosol] → ADP [cytosol] + Glycyl-L-glutamine [cytosol] + H+ [cytosol] + phosphate [cytosol]
   Genes: (U11_RS08430 or U11_RS08450) or (U11_RS08460 or U11_RS08420) or (U11_RS08425 or U11_RS08445) or U11_RS15735 or (U11_RS04875 or U11_RS08435 or U11_RS08440)

85. Glycyl-L-glutamate transport via ABC system (GLYGLUabc)
   ATP [cytosol] + Glycyl-L-glutamate [extracellular space] + H2O [cytosol] → ADP [cytosol] + Glycyl-L-glutamate [cytosol] + H+ [cytosol] + phosphate [cytosol]
   Genes: (U11_RS08450 or U11_RS08430) or (U11_RS08420 or U11_RS08460) or (U11_RS08425 or U11_RS08445) or U11_RS15735 or (U11_RS08440 or U11_RS08435 or U11_RS04875)

86. Transport of Glycylleucine by the Apical Pept1 Amino Acid Transporters (GLYLEUPEPT1tc)
   Glycylleucine [extracellular space] + H+ [extracellular space] → Glycylleucine [cytosol] + H+ [cytosol]
   Genes: (U11_RS08450 or U11_RS08430) or (U11_RS08460 or U11_RS08420) or (U11_RS08425 or U11_RS08445) or U11_RS15735 or (U11_RS08440 or U11_RS08435 or U11_RS04875)

87. Glycyl-L-methionine transport via ABC system (GLYMETabc)
   ATP [cytosol] + Glycyl-L-methionine [extracellular space] + H2O [cytosol] → ADP [cytosol] + Glycyl-L-methionine [cytosol] + H+ [cytosol] + phosphate [cytosol]
   Genes: (U11_RS08430 or U11_RS08450) or (U11_RS08460 or U11_RS08420) or (U11_RS08425 or U11_RS08445) or U11_RS15735 or (U11_RS04875 or U11_RS08435 or U11_RS08440)

88. Glycyl-L-phenylalanine transport via ABC system (GLYPHEabc)
   ATP [cytosol] + Glycylphenylalanine [extracellular space] + H2O [cytosol] → ADP [cytosol] + Glycylphenylalanine [cytosol] + H+ [cytosol] + phosphate [cytosol]
   Genes: (U11_RS08430 or U11_RS08450) or (U11_RS08420 or U11_RS08460) or (U11_RS08425 or U11_RS08445) or U11_RS15735 or (U11_RS08440 or U11_RS04875 or U11_RS08435)